A KEGG organism pathway
Organism: Burkholderia vietnamiensis LMG 10929 (Prokaryotes > Bacteria > Betaproteobacteria > Burkholderia)
Projected from a reference pathway through KEGG orthologs, so not all of it need apply to this organism.

Reaction sequence 1:
1) Phosphoenolpyruvate + D-Erythrose 4-phosphate => 2-Dehydro-3-deoxy-D-arabino-heptonate 7-phosphate. Phosphoenolpyruvate + D-Erythrose 4-phosphate + H2O <=> 2-Dehydro-3-deoxy-D-arabino-heptonate 7-phosphate + Orthophosphate (R01826, EC 2.5.1.54). Catalysed by 3-deoxy-7-phosphoheptulonate synthase: AK36_105, AK36_4979.
2) 2-Dehydro-3-deoxy-D-arabino-heptonate 7-phosphate => 3-Dehydroquinate. 2-Dehydro-3-deoxy-D-arabino-heptonate 7-phosphate <=> 3-Dehydroquinate + Orthophosphate (R03083, EC 4.2.3.4). Catalysed by 3-dehydroquinate synthase: aroB (AK36_442).
3) 3-Dehydroquinate <=> 3-Dehydroshikimate. 3-Dehydroquinate <=> 3-Dehydroshikimate + H2O (R03084, EC 4.2.1.10). Catalysed by 3-dehydroquinate dehydratase II: aroQ (AK36_224), aroQ (AK36_3207).
4) 3-Dehydroshikimate <=> Shikimate. Shikimate + NADP+ <=> 3-Dehydroshikimate + NADPH + H+ (R02413, EC 1.1.1.25). Catalysed by shikimate dehydrogenase: aroE (AK36_218), aroE (AK36_4165).
5) Shikimate => Shikimate 3-phosphate. ATP + Shikimate <=> ADP + Shikimate 3-phosphate (R02412, EC 2.7.1.71). Catalysed by shikimate kinase: AK36_443.
6) Shikimate 3-phosphate <=> 5-O-(1-Carboxyvinyl)-3-phosphoshikimate. Phosphoenolpyruvate + Shikimate 3-phosphate <=> Orthophosphate + 5-O-(1-Carboxyvinyl)-3-phosphoshikimate (R03460, EC 2.5.1.19). Catalysed by 3-phosphoshikimate 1-carboxyvinyltransferase: aroA (AK36_2892), aroA (AK36_3987).
7) 5-O-(1-Carboxyvinyl)-3-phosphoshikimate => Chorismate. 5-O-(1-Carboxyvinyl)-3-phosphoshikimate <=> Chorismate + Orthophosphate (R01714, EC 4.2.3.5). Catalysed by chorismate synthase: aroC (AK36_2521).

Reaction sequence 2:
1) Chorismate => Anthranilate. Chorismate + Ammonia <=> Anthranilate + Pyruvate + H2O (R00985, EC 4.1.3.27). Catalysed by anthranilate synthase component I: trpE (AK36_302); anthranilate synthase component II: AK36_303. Alternatively: Chorismate + L-Glutamine <=> Anthranilate + Pyruvate + L-Glutamate (R00986, EC 4.1.3.27). Catalysed by anthranilate synthase component I: trpE; anthranilate synthase component II: AK36_303.
2) Anthranilate <=> N-(5-Phospho-D-ribosyl)anthranilate. N-(5-Phospho-D-ribosyl)anthranilate + Diphosphate <=> Anthranilate + 5-Phospho-alpha-D-ribose 1-diphosphate (R01073, EC 2.4.2.18). Catalysed by anthranilate phosphoribosyltransferase: trpD (AK36_304).
3) N-(5-Phospho-D-ribosyl)anthranilate <=> 1-(2-Carboxyphenylamino)-1-deoxy-D-ribulose 5-phosphate (R03509, EC 5.3.1.24). Catalysed by phosphoribosylanthranilate isomerase: AK36_4376.
4) 1-(2-Carboxyphenylamino)-1-deoxy-D-ribulose 5-phosphate <=> Indoleglycerol phosphate. 1-(2-Carboxyphenylamino)-1-deoxy-D-ribulose 5-phosphate <=> Indoleglycerol phosphate + CO2 + H2O (R03508, EC 4.1.1.48). Catalysed by indole-3-glycerol phosphate synthase: AK36_305.
5) Indoleglycerol phosphate <=> L-Tryptophan. L-Serine + Indoleglycerol phosphate <=> L-Tryptophan + D-Glyceraldehyde 3-phosphate + H2O (R02722, EC 4.2.1.20). Catalysed by tryptophan synthase alpha chain: trpA (AK36_4373); tryptophan synthase beta chain: trpB (AK36_4375).

Reaction sequence 3:
1) Chorismate <=> Prephenate (R01715, EC 5.4.99.5). Catalysed by chorismate mutase: AK36_2931; chorismate mutase / prephenate dehydratase: pheA (AK36_2894).
2) Prephenate => Phenylpyruvate. Prephenate <=> Phenylpyruvate + H2O + CO2 (R01373, EC 4.2.1.51, 4.2.1.91). Catalysed by cyclohexadienyl dehydratase: AK36_649; chorismate mutase / prephenate dehydratase: pheA.
3) Phenylpyruvate <=> L-Phenylalanine. L-Phenylalanine + 2-Oxoglutarate <=> Phenylpyruvate + L-Glutamate (R00694, EC 2.6.1.57, 2.6.1.9). Catalysed by histidinol-phosphate aminotransferase: hisC (AK36_1093), hisC (AK36_3989), hisC (AK36_412); aromatic-amino-acid transaminase: AK36_1676, AK36_4036.

Reaction sequence 4:
1) Chorismate <=> Prephenate. Reaction R01715 (AK36_2931, pheA), as in step 1 of reaction sequence 3.
2) Prephenate <=> 3-(4-Hydroxyphenyl)pyruvate. Prephenate + NAD+ <=> 3-(4-Hydroxyphenyl)pyruvate + CO2 + NADH + H+ (R01728, EC 1.3.1.12). Catalysed by prephenate dehydrogenase: AK36_2893.
3) 3-(4-Hydroxyphenyl)pyruvate <=> L-Tyrosine. L-Tyrosine + 2-Oxoglutarate <=> 3-(4-Hydroxyphenyl)pyruvate + L-Glutamate (R00734, EC 2.6.1.57, 2.6.1.9). Catalysed by histidinol-phosphate aminotransferase: hisC; aromatic-amino-acid transaminase: AK36_1676, AK36_4036.

Further reactions:
  Prephenate => L-Arogenate. Oxaloacetate + L-Arogenate <=> L-Aspartate + Prephenate (R01731, EC 2.6.1.57). Catalysed by aromatic-amino-acid transaminase: AK36_1676, AK36_4036.
  L-Arogenate => L-Phenylalanine. L-Arogenate <=> L-Phenylalanine + H2O + CO2 (R00691, EC 4.2.1.51, 4.2.1.91). Catalysed by cyclohexadienyl dehydratase: AK36_649; chorismate mutase / prephenate dehydratase: pheA.
  3-Dehydroshikimate => 3,4-Dihydroxybenzoate. 3-Dehydroshikimate <=> 3,4-Dihydroxybenzoate + H2O (R01627, EC 4.2.1.118). Catalysed by 3-dehydroshikimate dehydratase: AK36_3206.
  Shikimate <=> 3-Dehydroshikimate. Shikimate + NAD+ <=> 3-Dehydroshikimate + NADH + H+ (R06847, EC 1.1.1.24). Catalysed by quinate/shikimate dehydrogenase (NAD+): AK36_3208.
  Indoleglycerol phosphate <=> Indole. Indoleglycerol phosphate <=> Indole + D-Glyceraldehyde 3-phosphate (R02340, EC 4.2.1.20). Catalysed by tryptophan synthase alpha chain: trpA; tryptophan synthase beta chain: trpB.
  Indole => L-Tryptophan. L-Serine + Indole <=> L-Tryptophan + H2O (R00674, EC 4.2.1.20). Catalysed by tryptophan synthase alpha chain: trpA; tryptophan synthase beta chain: trpB.
  L-Phenylalanine => L-Tyrosine. Tetrahydrobiopterin + L-Phenylalanine + Oxygen <=> Dihydrobiopterin + L-Tyrosine + H2O (R01795, EC 1.14.16.1). Catalysed by phenylalanine-4-hydroxylase: phhA (AK36_679).
  Quinate <=> 3-Dehydroquinate. Quinate + NAD+ <=> 3-Dehydroquinate + NADH + H+ (R01872, EC 1.1.1.24). Catalysed by quinate/shikimate dehydrogenase (NAD+): AK36_3208.

The pathway described above: Phenylalanine, tyrosine and tryptophan biosynthesis - Burkholderia vietnamiensis LMG 10929
KEGG pathway bve00400
Class: Metabolism > Amino acid metabolism

Modules complete in this genome:
  Shikimate pathway, phosphoenolpyruvate + erythrose-4P => chorismate (M00022)
  Tryptophan biosynthesis, chorismate => tryptophan (M00023)
  Phenylalanine biosynthesis, chorismate => phenylpyruvate => phenylalanine (M00024)
  Tyrosine biosynthesis, chorismate => HPP => tyrosine (M00025)
